Arginine and proline metabolism in Chlamydia trachomatis IU888
Subsystem of 1260223.3 (emmamglass/PATHGENN), a genome-scale metabolic model of Chlamydia trachomatis IU888. It holds 4 reactions and 5 genes.
The model file names no subsystems; reactions are grouped by the subsystem or pathway that their identifiers have in BiGG, VMH, KEGG or MetaCyc, so a group may be only a fragment of its pathway.
Gene identifiers with a prefix, such as vei:Veis_0353, appear to be sequence matches in KEGG and can belong to other species.

- 4-Guanidinobutanamide + H2O => 4-Guanidinobutanoate + NH3 in the cytosol. 4-Guanidinobutanamide amidohydrolase (EC 3.5.1.4), encoded by vei:Veis_0353 or lagg:B0E33_10030.
- Acetyl-CoA + Putrescine => N-Acetylputrescine + CoA + H+ in the cytosol. Acetyl-Coa:Putrescine N-Acetyltransferase (EC 2.3.1.57), encoded by hli:HLI_15210.
- L-Arginine + H+ <=> Agmatine + CO2 in the cytosol. ARGDC (EC 4.1.1.19), encoded by ctg:E11023_01950.
- (2S,4R)-2-amino-4-hydroxypentanedioate + 2-Oxoglutarate <=> (2R)-2-hydroxy-4-oxopentanedioate + L-Glutamate in the cytosol. L-erythro-4-Hydroxyglutamate:2-oxoglutarate aminotransferase (EC 2.6.1.1, 2.6.1.23), encoded by ctg:E11023_03360.

Genes: vei:Veis_0353, lagg:B0E33_10030, hli:HLI_15210, ctg:E11023_01950, ctg:E11023_03360